# De Novo Triacylglycerol Biosynthesis TG(24:1(15Z)/15:0/22:6(4Z,7Z,10Z,13Z,16Z,19Z)) (SMP0156304, PW157973)

Organism: Bos taurus
Category: Metabolite Pathway / Metabolic
Propagated by homology from SMP0023802

## Summary
A triglyceride (TG, triacylglycerol, TAG, or triacylglyceride) is an ester derived from glycerol and three fatty acids. Triglycerides are the main constituents of body fat in humans and other animals, as well as vegetable fat. They are also present in the blood to enable the bidirectional transference of adipose fat and blood glucose from the liver, and are a major component of human skin oils. (Wikipedia) De novo biosynthesis of triglycerides is also known as the phosphatidic acid pathway, and it is mainly associated with the liver and adipose tissue. All membrane-localized enzymes are coloured dark green in the image. First, dihydroxyacetone phosphate (or glycerone phosphate) from glycolysis is used by the cytosolic enzyme glycerol-3-phosphate dehydrogenase [NAD(+)] to synthesize sn-glycerol 3-phosphate. Second, the mitochondrial outer membrane enzyme glycerol-3-phosphate acyltransferase esterifies an acyl-group to the sn-1 position of sn-glycerol 3-phosphate to form 1-acyl-sn-glycerol 3-phosphate (lysophosphatidic acid or LPA). The next three steps are localized to the endoplasmic reticulum membrane. The enzyme 1-acyl-sn-glycerol-3-phosphate acyltransferase converts LPA into phosphatidic acid (1,2-diacyl-sn-glycerol 3-phosphate) by esterifying an acyl-group to the sn-2 position of the glycerol backbone. Next, magnesium-dependent phosphatidate phosphatase catalyzes the conversion of phosphatidic acid into diacylglycerol. Last, the enzyme diacylglycerol O-acyltransferase synthesizes triacylglycerol from diacylglycerol and a fatty acyl-CoA.

## Proteins
Glycerol-3-phosphate dehydrogenase [NAD(+)], cytoplasmic (GPD1, Q5EA88); Glycerol-3-phosphate dehydrogenase [NAD(+)], cytoplasmic (GPD1, Q2HJE6); Glycerol-3-phosphate acyltransferase; 1-acyl-sn-glycerol-3-phosphate acyltransferase

## Genes in the diagram
GPAM, AGPAT1, LPIN1, DGAT1

## Metabolites
Coenzyme A; DG(24:1(15Z)/15:0/0:0); Dihydroxyacetone phosphate; Docosahexaenoyl-CoA; Glycerol 3-phosphate; Hydrogen Ion; LysoPA(24:1(15Z)/0:0); NAD; NADH; Nervonoyl-CoA; PA(24:1(15Z)/15:0); Pentadecanoyl-CoA; Phosphate; TG(24:1(15Z)/15:0/22:6(4Z,7Z,10Z,13Z,16Z,19Z)); Water

## Reactions among these elements
1. Dihydroxyacetone phosphate + NADH => Glycerol 3-phosphate + NAD; catalysed by Glycerol-3-phosphate dehydrogenase [NAD(+)], cytoplasmic (GPD1)
2. Nervonoyl-CoA + Glycerol 3-phosphate => Coenzyme A + LysoPA(24:1(15Z)/0:0); catalysed by Glycerol-3-phosphate acyltransferase (GNPAT)
3. LysoPA(24:1(15Z)/0:0) + Pentadecanoyl-CoA => Coenzyme A + PA(24:1(15Z)/15:0); catalysed by 1-Acyl-sn-glycerol-3-phosphate acyltransferase
4. PA(24:1(15Z)/15:0) + Water => DG(24:1(15Z)/15:0/0:0) + Phosphate; catalysed by Phosphatidate phosphatase
5. DG(24:1(15Z)/15:0/0:0) + Docosahexaenoyl-CoA => TG(24:1(15Z)/15:0/22:6(4Z,7Z,10Z,13Z,16Z,19Z)) + Coenzyme A; catalysed by Diacylglycerol O-acyltransferase

## References
PMID 16305752, PMID 16276094, PMID 11860120, PMID 19393038, PMID 11827942, PMID 12077321